Biosynthesis of unsaturated fatty acids in an organism or community that the file does not name
Subsystem of Bacillus_SEED_model (Waschina/gapseqEval), a genome-scale metabolic model of an organism or community that the file does not name. It holds 10 reactions and 1 gene.
The model file names no subsystems; reactions are grouped by the subsystem or pathway that their identifiers have in BiGG, VMH, KEGG or MetaCyc, so a group may be only a fragment of its pathway.

reaction | equation | compartment | EC | gene rule | PMID
rxn11713 | H2O + alpha-Linolenoyl-CoA <=> CoA + 2 H+ + Linolenate | cytosol_0 | 3.1.2.2 | 6666666.524380.peg.3055 | -
rxn11714 | H2O + (5Z,8Z,11Z,14Z,17Z)-Icosapentaenoyl-CoA <=> CoA + 2 H+ + Eicosapentaenoic acid | cytosol_0 | 3.1.2.2 | 6666666.524380.peg.3055 | -
Linoleoyl-CoA hydrolase | H2O + Linoleoyl-CoA <=> CoA + 2 H+ + Linoleate | cytosol_0 | 3.1.2.-, 3.1.2.2 | 6666666.524380.peg.3055 | -
Oleoyl-CoA hydrolase | H2O + Oleoyl-CoA <=> CoA + 2 H+ + Oleate | cytosol_0 | 3.1.2.-, 3.1.2.2 | 6666666.524380.peg.3055 | -
rxn11718 | H2O + Arachidonyl-CoA <=> CoA + 2 H+ + Arachidonate | cytosol_0 | 3.1.2.2 | 6666666.524380.peg.3055 | -
Icosanoyl-CoA hydrolase | H2O + Icosanoyl-CoA <=> CoA + 2 H+ + Arachidic acid | cytosol_0 | 3.1.2.2 | 6666666.524380.peg.3055 | -
rxn11715 | H2O + (4Z,7Z,10Z,13Z,16Z,19Z)-Docosahexaenoyl-CoA <=> CoA + 2 H+ + Docosahexaenoic acid | cytosol_0 | 3.1.2.2 | 6666666.524380.peg.3055 | -
Stearoyl CoA hydrolase | H2O + strcoa <=> CoA + H+ + ocdca | cytosol_0 | 3.1.2.2 | 6666666.524380.peg.3055 | -
rxn11717 | H2O + 8,11,14-Icosatrienoyl-CoA <=> CoA + 2 H+ + 8,11,14-Icosatrienoate | cytosol_0 | 3.1.2.2 | 6666666.524380.peg.3055 | -
rxn11716 | H2O + gamma-Linolenoyl-CoA <=> CoA + 2 H+ + Gamolenic acid | cytosol_0 | 3.1.2.2 | 6666666.524380.peg.3055 | -